Cardiolipin Biosynthesis CL(a-13:0/i-18:0/i-24:0/a-21:0) (SMP0047499, PW048405)

Organism: Homo sapiens
Category: Disease

Summary:
Cardiolipin (CL) is an important component of the inner mitochondrial membrane where it constitutes about 20% of the total lipid composition. It is essential for the optimal function of numerous enzymes that are involved in mitochondrial energy metabolism. (Wikipedia) Cardiolipin biosynthesis occurs mainly in the mitochondria, but there also exists an alternative synthesis route for CDP-diacylglycerol that takes place in the endoplasmic reticulum. This second route may supplement this pathway. All membrane-localized enzymes are coloured dark green in the image. First, dihydroxyacetone phosphate (or glycerone phosphate) from glycolysis is used by the cytosolic enzyme glycerol-3-phosphate dehydrogenase [NAD(+)] to synthesize sn-glycerol 3-phosphate. Second, the mitochondrial outer membrane enzyme glycerol-3-phosphate acyltransferase esterifies an acyl-group to the sn-1 position of sn-glycerol 3-phosphate to form 1-acyl-sn-glycerol 3-phosphate (lysophosphatidic acid or LPA). Third, the enzyme 1-acyl-sn-glycerol-3-phosphate acyltransferase converts LPA into phosphatidic acid (PA or 1,2-diacyl-sn-glycerol 3-phosphate) by esterifying an acyl-group to the sn-2 position of the glycerol backbone. PA is then transferred to the inner mitochondrial membrane to continue cardiolipin synthesis. Fourth, magnesium-dependent phosphatidate cytidylyltransferase catalyzes the conversion of PA into CDP-diacylglycerol. Fifth, CDP-diacylglycerol--glycerol-3-phosphate 3-phosphatidyltransferase synthesizes phosphatidylglycerophosphate (PGP). Sixth, phosphatidylglycerophosphatase and protein-tyrosine phosphatase dephosphorylates PGP to form phosphatidylglycerol (PG). Last, cardiolipin synthase catalyzes the synthesis of cardiolipin by transferring a phosphatidyl group from a second CDP-diacylglycerol to PG. It requires a divalent metal cation cofactor. Newly synthesized cardiolipins undergo remodeling, a process carried out by the enzyme tafazzin. A mutated tafazzin gene disrupts this post-synthetic remodeling and causes Barth syndrome (BTHS), an X-linked human disease (PMID: 16973164). BTHS patients seem to lack acyl specificity and consequently, many potential cardiolipin species can exist (PMID: 16226238).

Reactions and transport:
1. NADH + Dihydroxyacetone phosphate + Hydrogen Ion => NAD + Glycerol 3-phosphate; enzyme: Glycerol-3-phosphate dehydrogenase [NAD(+)], cytoplasmic (GPD1)
2. Anteisotridecanoyl-CoA + Glycerol 3-phosphate => Coenzyme A + LPA(a-13:0/0:0); enzyme: Glycerol-3-phosphate acyltransferase 1, mitochondrial (GPAM)
3. Isooctadecanoyl-CoA + LPA(a-13:0/0:0) => Coenzyme A + PA(a-13:0/i-18:0); enzyme: 1-acyl-sn-glycerol-3-phosphate acyltransferase epsilon (AGPAT5)
4. Cytidine triphosphate + PA(a-13:0/i-18:0) => CDP-DG(a-13:0/i-18:0) + Pyrophosphate; enzyme: Phosphatidate cytidylyltransferase 2 (CDS2); EC 2.7.7.41
5. CDP-DG(a-13:0/i-18:0) + Glycerol 3-phosphate => Cytidine monophosphate + PGP(a-13:0/i-18:0); enzyme: CDP-diacylglycerol--glycerol-3-phosphate 3-phosphatidyltransferase, mitochondrial (PGS1); EC 2.7.8.5
6. Water + PGP(a-13:0/i-18:0) => PG(a-13:0/i-18:0) + Phosphate; enzyme: Phosphatidylglycerophosphatase and protein-tyrosine phosphatase 1 (PTPMT1)
7. PG(a-13:0/i-18:0) + CDP-DG(i-24:0/a-21:0) => Cytidine monophosphate + CL(a-13:0/i-18:0/i-24:0/a-21:0); enzyme: Cardiolipin synthase (CRLS1)

Linked pathways:
Glycolysis via Dihydroxyacetone phosphate

Proteins:
Phosphatidate cytidylyltransferase 2 (CDS2, O95674); Cardiolipin synthase (CRLS1, Q9UJA2); CDP-diacylglycerol--glycerol-3-phosphate 3-phosphatidyltransferase, mitochondrial (PGS1, Q32NB8); Glycerol-3-phosphate acyltransferase 1, mitochondrial (GPAM, Q9HCL2); Glycerol-3-phosphate dehydrogenase [NAD(+)], cytoplasmic (GPD1, P21695); Phosphatidylglycerophosphatase and protein-tyrosine phosphatase 1 (PTPMT1, Q8WUK0); 1-acyl-sn-glycerol-3-phosphate acyltransferase epsilon (AGPAT5, Q9NUQ2)

Metabolites:
Anteisotridecanoyl-CoA; CDP-DG(a-13:0/i-18:0); CDP-DG(i-24:0/a-21:0); CL(a-13:0/i-18:0/i-24:0/a-21:0); Coenzyme A; Cytidine monophosphate; Cytidine triphosphate; Dihydroxyacetone phosphate; Glycerol 3-phosphate; Hydrogen Ion; Isooctadecanoyl-CoA; LPA(a-13:0/0:0); NAD; NADH; PA(a-13:0/i-18:0); PG(a-13:0/i-18:0); PGP(a-13:0/i-18:0); Phosphate; Pyrophosphate; Water

References:
PMID 16678169, PMID 21173190, PMID 22409430, PMID 18238778, PMID 16460752, PMID 24549054, PMID 7772607, PMID 14702039, PMID 17974005